One subsystem of Lactobacillus plantarum strain SF2A35B (Tjmoutinho/Lactobacillus), a genome-scale metabolic model of Lactiplantibacillus plantarum: 18 reactions and 5 genes.
The model file names no subsystems; reactions are grouped by the subsystem or pathway that their identifiers have in BiGG, VMH, KEGG or MetaCyc, so a group may be only a fragment of its pathway.

1. Dodecanoyl-[acyl-carrier protein]:malonyl-CoA C-acyltransferase(decarboxylating, oxoacyl- and enoyl-reducing), EC 1.3.1.9, 2.3.1.86
   NADH + 2 H+ + (2E)-Dodecenoyl-[acp] → NAD + Dodecanoyl-ACP  (cytosol)
   Genes: 1590_._174_._peg_._641

2. dodecanoyl-[acyl-carrier-protein]:malonyl-[acyl-carrier-protein] C-acyltransferase (decarboxylating), EC 2.3.1.179, 2.3.1.180, 2.3.1.41
   Dodecanoyl-ACP + Malonyl-acyl-carrierprotein- → CO2 + 3-oxotetradecanoyl-acp + ACP  (cytosol)
   Genes: (1590_._174_._peg_._651 or 1590_._174_._peg_._999) and 1590_._174_._peg_._647

3. [Acyl-carrier-protein] acetyltransferase
   CoA + H+ + hexadecanoyl-acp ⇌ Palmitoyl-CoA + ACP  (cytosol)
   Genes: 1590_._174_._peg_._649

4. Malonyl-CoA:[acyl-carrier-protein] S-malonyltransferase, EC 2.3.1.39, 2.3.1.85, 2.3.1.86
   H+ + Malonyl-CoA + ACP ⇌ CoA + Malonyl-acyl-carrierprotein-  (cytosol)
   Genes: 1590_._174_._peg_._649

5. butyryl-[acyl-carrier protein]:malonyl-[acyl-carrier-protein] C-acyltransferase (decarboxylating), EC 2.3.1.179, 2.3.1.180, 2.3.1.41
   Butyryl-ACP + Malonyl-acyl-carrierprotein- → CO2 + 3-Oxohexanoyl-[acp] + ACP  (cytosol)
   Genes: (1590_._174_._peg_._651 or 1590_._174_._peg_._999) and 1590_._174_._peg_._647

6. acetyl-CoA:[acyl-carrier-protein] S-acetyltransferase, EC 2.3.1.179, 2.3.1.180, 2.3.1.38
   Acetyl-CoA + ACP ⇌ CoA + Acetyl-ACP  (cytosol)
   Genes: (1590_._174_._peg_._651 or 1590_._174_._peg_._999) and 1590_._174_._peg_._647

7. Acyl-[acyl-carrier-protein]:malonyl-[acyl-carrier-protein] C-acyltransferase (decarboxylating), EC 2.3.1.179, 2.3.1.180, 2.3.1.41
   Malonyl-acyl-carrierprotein- + Acetyl-ACP → CO2 + Acetoacetyl-ACP + ACP  (cytosol)
   Genes: (1590_._174_._peg_._651 or 1590_._174_._peg_._999) and 1590_._174_._peg_._647

8. hexanoyl-[acyl-carrier protein]:malonyl-[acyl-carrier-protein] C-acyltransferase (decarboxylating), EC 2.3.1.179, 2.3.1.180, 2.3.1.41
   H+ + Hexanoyl-ACP + Malonyl-acyl-carrierprotein- → CO2 + 3-oxooctanoyl-acp + ACP  (cytosol)
   Genes: (1590_._174_._peg_._651 or 1590_._174_._peg_._999) and 1590_._174_._peg_._647

9. Decanoyl-[acyl-carrier protein]:malonyl-[acyl-carrier-protein] C-acyltransferase (decarboxylating), EC 2.3.1.179, 2.3.1.180, 2.3.1.41
   Decanoyl-ACP + Malonyl-acyl-carrierprotein- → CO2 + 3-oxododecanoyl-acp + ACP  (cytosol)
   Genes: (1590_._174_._peg_._651 or 1590_._174_._peg_._999) and 1590_._174_._peg_._647

10. Tetradecanoyl-[acyl-carrier protein]:malonyl-[acyl-carrier-protein] C-acyltransferase (decarboxylating), EC 2.3.1.179, 2.3.1.180, 2.3.1.41
   Myristoyl-ACP + Malonyl-acyl-carrierprotein- → CO2 + 3-oxohexadecanoyl-acp + ACP  (cytosol)
   Genes: (1590_._174_._peg_._651 or 1590_._174_._peg_._999) and 1590_._174_._peg_._647

11. Octanoyl-[acyl-carrier protein]:malonyl-[acyl-carrier-protein] C-acyltransferase (decarboxylating), EC 2.3.1.179, 2.3.1.180, 2.3.1.41
   Octanoyl-ACP + Malonyl-acyl-carrierprotein- → CO2 + 3-oxodecanoyl-acp + ACP  (cytosol)
   Genes: (1590_._174_._peg_._651 or 1590_._174_._peg_._999) and 1590_._174_._peg_._647

12. Decanoyl-[acyl-carrier protein]:malonyl-CoA C-acyltransferase(decarboxylating, oxoacyl- and enoyl-reducing), EC 1.3.1.9, 2.3.1.86
   NADH + 2 H+ + (2E)-Decenoyl-[acp] → NAD + Decanoyl-ACP  (cytosol)
   Genes: 1590_._174_._peg_._641

13. Butyryl-[acyl-carrier protein]:malonyl-CoA C-acyltransferase(decarboxylating, oxoacyl- and enoyl-reducing), EC 1.3.1.9, 2.3.1.86
   NADH + 2 H+ + But-2-enoyl-[acyl-carrier protein] → NAD + Butyryl-ACP  (cytosol)
   Genes: 1590_._174_._peg_._641

14. rxn07579, EC 1.3.1.-, 1.3.1.9
   NADH + H+ + (2E)-Octadecenoyl-[acp] ⇌ NAD + Stearoyl-[acyl-carrier protein]  (cytosol)
   Genes: 1590_._174_._peg_._641

15. Octanoyl-[acyl-carrier protein]:malonyl-CoA C-acyltransferase(decarboxylating, oxoacyl- and enoyl-reducing), EC 1.3.1.9, 2.3.1.86
   NADH + H+ + (2E)-Octenoyl-[acp] → NAD + Octanoyl-ACP  (cytosol)
   Genes: 1590_._174_._peg_._641

16. Hexadecanoyl-[acyl-carrier protein]:malonyl-CoA C-acyltransferase(decarboxylating, oxoacyl- and enoyl-reducing), EC 1.3.1.9, 2.3.1.86
   NADH + H+ + (2E)-Hexadecenoyl-[acp] → NAD + hexadecanoyl-acp  (cytosol)
   Genes: 1590_._174_._peg_._641

17. Tetradecanoyl-[acyl-carrier protein]:malonyl-CoA C-acyltransferase(decarboxylating, oxoacyl- and enoyl-reducing), EC 1.3.1.9, 2.3.1.86
   NADH + 2 H+ + (2E)-Tetradecenoyl-[acp] → NAD + Myristoyl-ACP  (cytosol)
   Genes: 1590_._174_._peg_._641

18. Hexanoyl-[acyl-carrier protein]:malonyl-CoA C-acyltransferase(decarboxylating, oxoacyl- and enoyl-reducing), EC 1.3.1.9, 2.3.1.86
   NADH + H+ + (2E)-Hexenoyl-[acp] → NAD + Hexanoyl-ACP  (cytosol)
   Genes: 1590_._174_._peg_._641

Genes: 1590_._174_._peg_._651, 1590_._174_._peg_._999, 1590_._174_._peg_._647, 1590_._174_._peg_._641, 1590_._174_._peg_._649

Subsystem: Fatty acid biosynthesis